Bifidobacterium longum DJO10A (maitevs/proyecto_redes): Threonine and Lysine Metabolism
Organism: Bifidobacterium longum DJO10A
12 reactions and 13 genes.
The model file names no subsystems; reactions are grouped by the subsystem or pathway that their identifiers have in BiGG, VMH, KEGG or MetaCyc, so a group may be only a fragment of its pathway.

1. L-2-amino-3-oxobutanoate decarboxylation (spontaneous), EC 1.1.1.381
   L-2-amino-3-oxobutanoic acid + H+ → Ammonioacetone + CO2  (cytosol)

2. Homoserine dehydrogenase (NADPH), EC 1.1.1.3
   L-homoserine + NADP+ ⇌ L-Aspartate 4-semialdehyde + H+ + NADPH  (cytosol)
   Genes: 6666666.58915.peg.1664

3. Aspartate-semialdehyde dehydrogenase, EC 1.2.1.11
   L-Aspartate 4-semialdehyde + NADP+ + phosphate ⇌ 4-Phospho-L-aspartate + H+ + NADPH  (cytosol)
   Genes: 6666666.58915.peg.1326

4. Dihydrodipicolinate synthase
   L-Aspartate 4-semialdehyde + Pyruvate → 2,3-Dihydrodipicolinate + H+ + 2 H2O  (cytosol)
   Genes: 6666666.58915.peg.990

5. Dihydrodipicolinate reductase (NADPH), EC 1.3.1.26
   2,3-Dihydrodipicolinate + H+ + NADPH → NADP+ + 2,3,4,5-Tetrahydrodipicolinate  (cytosol)
   Genes: 6666666.58915.peg.991

6. Tetrahydrodipicolinate succinylase, EC 2.3.1.117
   H2O + Succinyl-CoA + 2,3,4,5-Tetrahydrodipicolinate → CoA + N-Succinyl-2-L-amino-6-oxoheptanedioate  (cytosol)
   Genes: 6666666.58915.peg.1970

7. Succinyldiaminopimelate transaminase, EC 2.6.1.17
   2-Oxoglutarate + N-Succinyl-LL-2,6-diaminoheptanedioate ⇌ L-glutamate + N-Succinyl-2-L-amino-6-oxoheptanedioate  (cytosol)
   Genes: 205913.11.peg.1906

8. Homoserine kinase, EC 2.7.1.39
   ATP-energy + L-homoserine → ADP + H+ + O-phosphonato-L-homoserine(2-)  (cytosol)
   Genes: 6666666.58915.peg.1498 or 6666666.58915.peg.1665

9. Threonine Synthase, EC 4.2.3.1
   H2O + O-phosphonato-L-homoserine(2-) → phosphate + L-threonine  (cytosol)
   Genes: 205913.11.peg.1968 or 6666666.58915.peg.821

10. Succinyl-diaminopimelate desuccinylase, EC 3.5.1.18
   H2O + N-Succinyl-LL-2,6-diaminoheptanedioate → LL-2,6-Diaminoheptanedioate + Succinate  (cytosol)
   Genes: 6666666.58915.peg.1672

11. Diaminopimelate Epimerase, EC 5.1.1.7
   LL-2,6-Diaminoheptanedioate ⇌ Meso-2,6-Diaminoheptanedioate  (cytosol)
   Genes: 6666666.58915.peg.126

12. Diaminopimelate Decarboxylase, EC 4.1.1.20
   Meso-2,6-Diaminoheptanedioate + H+ → CO2 + L-lysine  (cytosol)
   Genes: 6666666.58915.peg.1662

Genes: 6666666.58915.peg.1326, 6666666.58915.peg.1662, 6666666.58915.peg.126, 6666666.58915.peg.991, 6666666.58915.peg.990, 6666666.58915.peg.1664, 6666666.58915.peg.1498, 6666666.58915.peg.1665, 6666666.58915.peg.1672, 205913.11.peg.1906, 6666666.58915.peg.1970, 205913.11.peg.1968, 6666666.58915.peg.821